One subsystem of SRR9205683.asm1 (Gibbons-Lab/2021_microbiome_course_data), a genome-scale metabolic model of an organism or community that the file does not name: 6 reactions and 7 genes.
The model file names no subsystems; reactions are grouped by the subsystem or pathway that their identifiers have in BiGG, VMH, KEGG or MetaCyc, so a group may be only a fragment of its pathway.

1. ABG4t2
   4-aminobenzoate-glutamate [extracellular space] + H+ [extracellular space] => 4-aminobenzoate-glutamate [cytosol] + H+ [cytosol]
   Genes: k141_16_14 or k141_85_61

2. CAt6
   Calcium [cytosol] + Sodium [extracellular space] <=> Calcium [extracellular space] + Sodium [cytosol]
   Genes: k141_70_92

3. GALt2_3
   Beta D-Galactose [extracellular space] + H+ [extracellular space] => Beta D-Galactose [cytosol] + H+ [cytosol]

4. NAt6
   H+ [extracellular space] + Sodium [extracellular space] => H+ [cytosol] + Sodium [cytosol]
   Genes: k141_62_252 or k141_74_89

5. D sorbitol transport in via proton symport
   H+ [extracellular space] + D-Sorbitol [extracellular space] => H+ [cytosol] + D-Sorbitol [cytosol]
   Genes: k141_86_67

6. Major Facilitator(MFS) TCDB:2.A.1.14.6
   Sodium [extracellular space] + Phosphate [extracellular space] => Sodium [cytosol] + Phosphate [cytosol]
   Genes: k141_70_232

Genes: k141_16_14, k141_85_61, k141_70_92, k141_62_252, k141_74_89, k141_86_67, k141_70_232

Subsystem: Secondary transporters